protein (wtscott31/megasphaera-mjr8396c-gem): reductive glycine pathway of autotrophic CO2 fixation
Organism: an organism or community that the file does not name
9 reactions and 5 genes.

- ATP + CoA + Acetate → PPi + H+ + AMP + Acetyl-CoA in the cytosol. Acetate:CoA ligase (AMP-forming) (EC 6.2.1.1), no gene assigned.
- ATP + Acetate ⇌ ADP + Acetylphosphate in the cytosol. ATP:acetate phosphotransferase (EC 2.7.2.1), encoded by WP_038444274.1 or WP_038444394.1.
- ATP + Acetate → PPi + Acetyl adenylate in the cytosol. ATP:acetate adenylyltransferase (EC 6.2.1.1), no gene assigned.
- CoA + Acetyl adenylate → H+ + AMP + Acetyl-CoA in the cytosol. acetyl adenylate:CoA acetyltransferase (EC 6.2.1.1), no gene assigned.
- ATP + Formate + Tetrahydrofolate → Phosphate + ADP + 10-Formyltetrahydrofolate in the cytosol. Formate:tetrahydrofolate ligase (ADP-forming) (EC 6.3.4.3), encoded by WP_034984144.1.
- H2O + 5-10-Methenyltetrahydrofolate ⇌ H+ + 10-Formyltetrahydrofolate in the cytosol. 5,10-Methenyltetrahydrofolate 5-hydrolase(decyclizing) (EC 3.5.4.9), encoded by WP_021913626.1.
- NAD + Glycine + Tetrahydrofolate → CO2 + NADH + NH3 + 5-10-Methylenetetrahydrofolate in the cytosol. glycine synthase (EC 1.8.1.4), encoded by WP_033499877.1.
- NADP + 5-10-Methylenetetrahydrofolate ⇌ NADPH + 5-10-Methenyltetrahydrofolate in the cytosol. 5,10-methylenetetrahydrofolate:NADP+ oxidoreductase (EC 1.5.1.5), encoded by WP_021913626.1.
- ATP + Propionate ⇌ ADP + Propionyl phosphate in the cytosol. ATP:propanoate phosphotransferase (EC 2.7.2.15, 2.7.2.1), encoded by WP_038444274.1 or WP_038444394.1.

Genes: WP_038444274.1, WP_038444394.1, WP_034984144.1, WP_021913626.1, WP_033499877.1